SRR9220527.asm1 (Gibbons-Lab/2021_microbiome_course_data): Fatty acid activation
Organism: an organism or community that the file does not name
5 reactions and 3 genes.
The model file names no subsystems; reactions are grouped by the subsystem or pathway that their identifiers have in BiGG, VMH, KEGG or MetaCyc, so a group may be only a fragment of its pathway.

- ATP + CoA + Hexadecanoate (n-C16:0) => AMP + Palmitoyl-CoA (n-C16:0CoA) + Diphosphate in the cytosol. Fatty acid  CoA ligase  hexadecanoate (EC 6.2.1.3), encoded by k141_15_186 or k141_15_187 or k141_33_9.
- ATP + CoA + Hexadecenoate (n-C16:1) => AMP + Hexadecenoyl-CoA (n-C16:1CoA) + Diphosphate in the cytosol. Fatty acid  CoA ligase  hexadecenoate, encoded by k141_15_186 or k141_15_187 or k141_33_9.
- ATP + CoA + Octadecanoate (n-C18:0) => AMP + Diphosphate + Stearoyl-CoA (n-C18:0CoA) in the cytosol. Fatty acid  CoA ligase  octadecanoate (EC 6.2.1.3), encoded by k141_15_186.
- ATP + CoA + Octadecenoate (n-C18:1) => AMP + Octadecenoyl-CoA (n-C18:1CoA) + Diphosphate in the cytosol. Fatty acid  CoA ligase  octadecenoate, encoded by k141_15_186 or k141_15_187 or k141_33_9.
- ATP + CoA + Octanoate (n-C8:0) => AMP + Octanoyl-CoA (n-C8:0CoA) + Diphosphate in the cytosol. Fatty-acid--CoA ligase (octanoate) (EC 6.2.1.3), no gene assigned.

Genes: k141_15_186, k141_15_187, k141_33_9